One subsystem of Lactobacillus plantarum strain Nizo2264 (Tjmoutinho/Lactobacillus), a genome-scale metabolic model of Lactiplantibacillus plantarum: 6 reactions and 1 gene.
The model file names no subsystems; reactions are grouped by the subsystem or pathway that their identifiers have in BiGG, VMH, KEGG or MetaCyc, so a group may be only a fragment of its pathway.

1. hydroxycinnamoyl-CoA:anthocyanidin 3,5-diglucoside 5-O-glucoside-6'''-O-hydroxycinnamoyltransferase, EC 2.3.1.153
   4-Coumaroyl-CoA + Pelargonin <-> CoA + Pelargonidin 3-O-beta-D-glucoside 5-O-(6-coumaroyl-beta-D-glucoside)  (cytosol)
   Genes: 1590_._238_._peg_._2534

2. hydroxycinnamoyl-CoA:anthocyanidin 3,5-diglucoside 5-O-glucoside-6'''-O-hydroxycinnamoyltransferase, EC 2.3.1.153
   Caffeoyl-CoA + Cyanin <-> CoA + Cyanidin 3-glucoside 5-caffeoylglucoside  (cytosol)
   Genes: 1590_._238_._peg_._2534

3. hydroxycinnamoyl-CoA:anthocyanidin 3,5-diglucoside 5-O-glucoside-6'''-O-hydroxycinnamoyltransferase, EC 2.3.1.153
   Caffeoyl-CoA + Delphin <-> CoA + Delphinidin 3-glucoside 5-caffoyl-glucoside  (cytosol)
   Genes: 1590_._238_._peg_._2534

4. hydroxycinnamoyl-CoA:anthocyanidin 3,5-diglucoside 5-O-glucoside-6'''-O-hydroxycinnamoyltransferase, EC 2.3.1.153
   4-Coumaroyl-CoA + Delphin <-> CoA + Delphinidin 3-O-beta-D-glucoside 5-O-(6-coumaroyl-beta-D-glucoside)  (cytosol)
   Genes: 1590_._238_._peg_._2534

5. hydroxycinnamoyl-CoA:anthocyanidin 3,5-diglucoside 5-O-glucoside-6'''-O-hydroxycinnamoyltransferase, EC 2.3.1.153
   Caffeoyl-CoA + Pelargonin <-> CoA + Pelargonidin 3-glucoside 5-caffeoylglucoside  (cytosol)
   Genes: 1590_._238_._peg_._2534

6. hydroxycinnamoyl-CoA:anthocyanidin 3,5-diglucoside 5-O-glucoside-6'''-O-hydroxycinnamoyltransferase, EC 2.3.1.153
   4-Coumaroyl-CoA + Cyanin <-> CoA + Cyanidin 3-O-beta-D-glucoside 5-O-(6-coumaroyl-beta-D-glucoside)  (cytosol)
   Genes: 1590_._238_._peg_._2534

Subsystem: Anthocyanin biosynthesis